AGORA2 Streptococcus pneumoniae GA13224: Inositol phosphate metabolism
Organism: Streptococcus pneumoniae GA13224
3 reactions and 1 gene.

reaction | equation | compartment | EC | gene rule | PMID
MI1PP: Myo-Inositol 1-Phosphatase | Water + 1D-myo-inositol 1-phosphate(2-) → myo-inositol + hydrogenphosphate | cytosol | 3.1.3.25 | CN61_RS09585 | -
MI3PP: Myo-Inositol 3-Phosphatase | Water + 1D-myo-inositol 3-phosphate(2-) → myo-inositol + hydrogenphosphate | cytosol | 3.1.3.25 | CN61_RS09585 | -
MI4PP: Myo-Inositol 4-Phosphatase | Water + 1D-myo-inositol 4-phosphate(2-) → myo-inositol + hydrogenphosphate | cytosol | 3.1.3.25 | CN61_RS09585 | -